# Cardiolipin Biosynthesis CL(i-12:0/18:2(9Z,11Z)/18:2(9Z,11Z)/i-22:0) (SMP0049139, PW050047)

Organism: Homo sapiens
Category: Disease

## Summary
Cardiolipin (CL) is an important component of the inner mitochondrial membrane where it constitutes about 20% of the total lipid composition. It is essential for the optimal function of numerous enzymes that are involved in mitochondrial energy metabolism. (Wikipedia) Cardiolipin biosynthesis occurs mainly in the mitochondria, but there also exists an alternative synthesis route for CDP-diacylglycerol that takes place in the endoplasmic reticulum. This second route may supplement this pathway. All membrane-localized enzymes are coloured dark green in the image. First, dihydroxyacetone phosphate (or glycerone phosphate) from glycolysis is used by the cytosolic enzyme glycerol-3-phosphate dehydrogenase [NAD(+)] to synthesize sn-glycerol 3-phosphate. Second, the mitochondrial outer membrane enzyme glycerol-3-phosphate acyltransferase esterifies an acyl-group to the sn-1 position of sn-glycerol 3-phosphate to form 1-acyl-sn-glycerol 3-phosphate (lysophosphatidic acid or LPA). Third, the enzyme 1-acyl-sn-glycerol-3-phosphate acyltransferase converts LPA into phosphatidic acid (PA or 1,2-diacyl-sn-glycerol 3-phosphate) by esterifying an acyl-group to the sn-2 position of the glycerol backbone. PA is then transferred to the inner mitochondrial membrane to continue cardiolipin synthesis. Fourth, magnesium-dependent phosphatidate cytidylyltransferase catalyzes the conversion of PA into CDP-diacylglycerol. Fifth, CDP-diacylglycerol--glycerol-3-phosphate 3-phosphatidyltransferase synthesizes phosphatidylglycerophosphate (PGP). Sixth, phosphatidylglycerophosphatase and protein-tyrosine phosphatase dephosphorylates PGP to form phosphatidylglycerol (PG). Last, cardiolipin synthase catalyzes the synthesis of cardiolipin by transferring a phosphatidyl group from a second CDP-diacylglycerol to PG. It requires a divalent metal cation cofactor. Newly synthesized cardiolipins undergo remodeling, a process carried out by the enzyme tafazzin. A mutated tafazzin gene disrupts this post-synthetic remodeling and causes Barth syndrome (BTHS), an X-linked human disease (PMID: 16973164). BTHS patients seem to lack acyl specificity and consequently, many potential cardiolipin species can exist (PMID: 16226238).

## Proteins
Phosphatidate cytidylyltransferase 2 (CDS2, O95674); Cardiolipin synthase (CRLS1, Q9UJA2); CDP-diacylglycerol--glycerol-3-phosphate 3-phosphatidyltransferase, mitochondrial (PGS1, Q32NB8); Glycerol-3-phosphate acyltransferase 1, mitochondrial (GPAM, Q9HCL2); Glycerol-3-phosphate dehydrogenase [NAD(+)], cytoplasmic (GPD1, P21695); Phosphatidylglycerophosphatase and protein-tyrosine phosphatase 1 (PTPMT1, Q8WUK0); 1-acyl-sn-glycerol-3-phosphate acyltransferase epsilon (AGPAT5, Q9NUQ2)

## Metabolites
(9Z,11Z)-Octadecadienoyl-CoA; CDP-DG(18:2(9Z,11Z)/i-22:0); CDP-DG(i-12:0/18:2(9Z,11Z)); CL(i-12:0/18:2(9Z,11Z)/18:2(9Z,11Z)/i-22:0); Coenzyme A; Cytidine monophosphate; Cytidine triphosphate; Dihydroxyacetone phosphate; Glycerol 3-phosphate; Hydrogen Ion; Isododecanoyl-CoA; LPA(i-12:0/0:0); NAD; NADH; PA(i-12:0/18:2(9Z,11Z)); PG(i-12:0/18:2(9Z,11Z)); PGP(i-12:0/18:2(9Z,11Z)); Phosphate; Pyrophosphate; Water

## Steps
1. NADH + Dihydroxyacetone phosphate + Hydrogen Ion => NAD + Glycerol 3-phosphate; catalysed by Glycerol-3-phosphate dehydrogenase [NAD(+)], cytoplasmic (GPD1)
2. Isododecanoyl-CoA + Glycerol 3-phosphate => Coenzyme A + LPA(i-12:0/0:0); catalysed by Glycerol-3-phosphate acyltransferase 1, mitochondrial (GPAM)
3. LPA(i-12:0/0:0) + (9Z,11Z)-Octadecadienoyl-CoA => Coenzyme A + PA(i-12:0/18:2(9Z,11Z)); catalysed by 1-acyl-sn-glycerol-3-phosphate acyltransferase epsilon (AGPAT5)
4. Cytidine triphosphate + PA(i-12:0/18:2(9Z,11Z)) => CDP-DG(i-12:0/18:2(9Z,11Z)) + Pyrophosphate; catalysed by Phosphatidate cytidylyltransferase 2 (CDS2); EC 2.7.7.41
5. CDP-DG(i-12:0/18:2(9Z,11Z)) + Glycerol 3-phosphate => Cytidine monophosphate + PGP(i-12:0/18:2(9Z,11Z)); catalysed by CDP-diacylglycerol--glycerol-3-phosphate 3-phosphatidyltransferase, mitochondrial (PGS1); EC 2.7.8.5
6. PGP(i-12:0/18:2(9Z,11Z)) + Water => PG(i-12:0/18:2(9Z,11Z)) + Phosphate; catalysed by Phosphatidylglycerophosphatase and protein-tyrosine phosphatase 1 (PTPMT1)
7. CDP-DG(18:2(9Z,11Z)/i-22:0) + PG(i-12:0/18:2(9Z,11Z)) => Cytidine monophosphate + CL(i-12:0/18:2(9Z,11Z)/18:2(9Z,11Z)/i-22:0); catalysed by Cardiolipin synthase (CRLS1)

## Linked pathways
Glycolysis via Dihydroxyacetone phosphate

## References
PMID 16678169, PMID 21173190, PMID 22409430, PMID 18238778, PMID 16460752, PMID 24549054, PMID 7772607, PMID 14702039, PMID 17974005